Reactions with no subsystem in an organism or community that the file does not name
Subsystem of model (cdalldorf/coralme), a genome-scale metabolic model of an organism or community that the file does not name. It holds 150 reactions and 176 genes.

1. ADK1irr, EC 2.7.4.3
   AMP + ATP -> 2 ADP  (cytosol)
   Genes: G_PA14_16700 [JHW37_06430]

2. DKMPPD2_PA, EC 3.1.3.77, 1.13.11.54, 1.13.11.53
   2,3-diketo-5-methylthio-1-phosphopentane + H2O + O2 -> 2-keto-4-methylthiobutyrate + Formate + 2 H+ + Phosphate  (cytosol)
   Genes: G_PA14_42720 [JHW37_16960] and G_PA14_42730 [JHW37_16965]

3. FDHr, EC 1.2.1.2
   Formate + NAD+ <-> CO2 + NADH  (cytosol)
   Genes: G_PA14_63605 [JHW37_25845] and G_PA14_63580 [JHW37_25840] and G_PA14_63570 [JHW37_25835] and G_PA14_63550 [JHW37_25830]

4. RNTR1_for, EC 1.17.4.2
   ATP + Formate + H+ -> CO2 + DATP + H2O  (cytosol)
   Genes: G_PA14_39690 [JHW37_15895]

5. Changed stoichiometry from original (RNA, Glycogen, Formula Wts), scaled (BIOMASS_PA14_v27M)
   0.000262925 [2Fe-2S] iron-sulfur cluster + 0.0218083 Pseudomonas aeruginosa LPS core + KDO2-lipidA + 0.511459 L-Alanine + 0.334718 L-Arginine + 0.116304 L-Asparagine + 0.23376 L-Aspartate + 70.4959 ATP + 0.00723622 Cardiolipin (tetrahexadecanoyl, n-C16:0) + 0.00383481 Cardiolipin (tetrahexadec-9-enoyl, n-C16:1) + 0.000348176 Cardiolipin (tetraoctadecanoyl, n-C18:0) + 0.0109469 Cardiolipin (tetraoctadec-11-enoyl, n-C18:1) + 0.000494264 clpn170cyc + 0.000900876 clpn190cyc + 0.000197197 CoA + 0.161116 CTP + 0.0442179 L-Cysteine + 0.0127329 DATP + 0.0250501 DCTP + 0.0250501 DGTP + 0.0127329 DTTP + 0.266984 L-Glutamine + 0.188682 L-Glutamate + 0.367824 Glycine + 0.181524 Glycogen + 0.161058 GTP + 66.0235 H2O + 0.095543 L-Histidine + 0.183382 L-Isoleucine + 0.54511 L-Leucine + 0.12681 L-Lysine + 0.0904991 L-Methionine + 0.000262925 5,10-Methylenetetrahydrofolate + 0.0440332 Phosphatidylethanolamine (dihexadecanoyl, n-C16:0) + 0.0186792 Phosphatidylethanolamine (dihexadec-9enoyl, n-C16:1) + 0.00190522 Phosphatidylethanolamine (dioctadecanoyl, n-C18:0) + 0.0627923 Phosphatidylethanolamine (dioctadec-11-enoyl, n-C18:1) + 0.00125238 pe170cyc + 0.00278455 pe190cyc + 0.0629017 peptido_pa + 0.011562 Phosphatidylglycerol (dihexadecanoyl, n-C16:0) + 0.00349713 Phosphatidylglycerol (dihexadec-9-enoyl, n-C16:1) + 0.000388243 Phosphatidylglycerol (dioctadecanoyl, n-C18:0) + 0.0106414 Phosphatidylglycerol (dioctadec-11-enoyl, n-C18:1) + 0.000729427 pg170cyc + 0.00145885 pg190cyc + 0.155476 L-Phenylalanine + 0.22318 L-Proline + 0.0760532 Putrescine + 0.000262925 Ubiquinol-9 + 0.243866 L-Serine + 0.000262925 Thiamine diphosphate + 0.185158 L-Threonine + 0.0656049 L-Tryptophan + 0.111113 L-Tyrosine + 0.0818728 UTP + 0.300757 L-Valine -> 70.4139 ADP + 70.4139 H+ + 70.4139 Phosphate + 0.561556 Diphosphate  (cytosol)

6. Changed stoichiometry from original (RNA, Glycogen, Formula Wts), scaled (BIOMASS_PA14_v27M_ANA)
   0.000262925 [2Fe-2S] iron-sulfur cluster + 0.0218083 Pseudomonas aeruginosa LPS core + KDO2-lipidA + 0.511459 L-Alanine + 0.334718 L-Arginine + 0.116304 L-Asparagine + 0.23376 L-Aspartate + 70.4959 ATP + 0.00724145 Cardiolipin (tetrahexadecanoyl, n-C16:0) + 0.00383758 Cardiolipin (tetrahexadec-9-enoyl, n-C16:1) + 0.000348428 Cardiolipin (tetraoctadecanoyl, n-C18:0) + 0.0109548 Cardiolipin (tetraoctadec-11-enoyl, n-C18:1) + 0.000494621 clpn170cyc + 0.000901526 clpn190cyc + 0.000197197 CoA + 0.161116 CTP + 0.0442179 L-Cysteine + 0.0127329 DATP + 0.0250501 DCTP + 0.0250501 DGTP + 0.0127329 DTTP + 0.266984 L-Glutamine + 0.188682 L-Glutamate + 0.367824 Glycine + 0.181524 Glycogen + 0.161058 GTP + 66.0235 H2O + 0.095543 L-Histidine + 0.183382 L-Isoleucine + 0.54511 L-Leucine + 0.12681 L-Lysine + 0.0904991 L-Methionine + 0.000262925 5,10-Methylenetetrahydrofolate + 0.044065 Phosphatidylethanolamine (dihexadecanoyl, n-C16:0) + 0.0186926 Phosphatidylethanolamine (dihexadec-9enoyl, n-C16:1) + 0.0019066 Phosphatidylethanolamine (dioctadecanoyl, n-C18:0) + 0.0628377 Phosphatidylethanolamine (dioctadec-11-enoyl, n-C18:1) + 0.00125329 pe170cyc + 0.00278656 pe190cyc + 0.0629017 peptido_pa + 0.0115703 Phosphatidylglycerol (dihexadecanoyl, n-C16:0) + 0.00349966 Phosphatidylglycerol (dihexadec-9-enoyl, n-C16:1) + 0.000388524 Phosphatidylglycerol (dioctadecanoyl, n-C18:0) + 0.0106491 Phosphatidylglycerol (dioctadec-11-enoyl, n-C18:1) + 0.000729953 pg170cyc + 0.00145991 pg190cyc + 0.155476 L-Phenylalanine + 0.22318 L-Proline + 0.0760532 Putrescine + 0.000262925 Ubiquinol-9 + 0.243866 L-Serine + 0.185158 L-Threonine + 0.0656049 L-Tryptophan + 0.111113 L-Tyrosine + 0.0818728 UTP + 0.300757 L-Valine -> 70.4139 ADP + 70.4139 H+ + 70.4139 Phosphate + 0.561556 Diphosphate  (cytosol)

7. RNTR2_for, EC 1.17.4.2
   Formate + GTP + H+ -> CO2 + DGTP + H2O  (cytosol)
   Genes: G_PA14_39690 [JHW37_15895]

8. RNTR3_for, EC 1.17.4.2
   CTP + Formate + H+ -> CO2 + DCTP + H2O  (cytosol)
   Genes: G_PA14_39690 [JHW37_15895]

9. RNTR4_for, EC 1.17.4.2
   Formate + H+ + UTP -> CO2 + DUTP + H2O  (cytosol)
   Genes: G_PA14_39690 [JHW37_15895]

10. G6PDH2rirr, EC 1.1.1.49, 1.1.1.363
   D-Glucose 6-phosphate + NADP+ -> 6-phospho-D-glucono-1,5-lactone + H+ + NADPH  (cytosol)
   Genes: G_PA14_23070 [JHW37_08785] or G_PA14_71800 [JHW37_29080]

11. GLUDyirr, EC 1.4.1.4
   L-Glutamate + H2O + NADP+ -> 2-Oxoglutarate + H+ + NADPH + Ammonium  (cytosol)
   Genes: G_PA14_60710 [JHW37_24590]

12. PSERTr, EC 2.6.1.52
   3-Phosphohydroxypyruvate + L-Glutamate <-> 2-Oxoglutarate + O-Phospho-L-serine  (cytosol)
   Genes: G_PA14_23270 [JHW37_08865]

13. AKGDHPYO, EC 1.8.1.4, 1.2.4.2, 2.3.1.61
   2-Oxoglutarate + CoA + H+ + pyocyanin -> CO2 + reduced pyocyanin + Succinyl-CoA  (cytosol)
   Genes: G_PA14_63850 [JHW37_25930] and G_PA14_44010 [JHW37_17465] and G_PA14_44000 [JHW37_17460]

14. rxn11546, EC 1.4.99.5
   Glycine + 2 pyocyanin <-> CO2 + HCN + 2 reduced pyocyanin  (cytosol)
   Genes: G_PA14_36330 [JHW37_14670] and G_PA14_36320 [JHW37_14665] and G_PA14_36310 [JHW37_14660]

15. SUCOASr, EC 6.2.1.5
   ATP + CoA + Succinate <-> ADP + Phosphate + Succinyl-CoA  (cytosol)
   Genes: G_PA14_43950 [JHW37_17450] and G_PA14_43940 [JHW37_17445]

16. OXACT
   Oxalate + Succinyl-CoA <-> Oxalyl-CoA + Succinate  (cytosol)

17. AGODH
   CoA + Glyoxylate + NADP+ <-> H+ + NADPH + Oxalyl-CoA  (cytosol)

18. AKGDHPCA, EC 1.8.1.4, 1.2.4.2, 2.3.1.61
   2-Oxoglutarate + CoA + H+ + phenazine-1-carboxylic acid -> CO2 + reduced phenazine-1-carboxylic acid + Succinyl-CoA  (cytosol)
   Genes: G_PA14_63850 [JHW37_25930] and G_PA14_44010 [JHW37_17465] and G_PA14_44000 [JHW37_17460]

19. Glutaredoxin reductase (GRXR), EC 1.8.4.2
   Glutaredoxin (oxidized) + 2 Reduced glutathione -> Glutaredoxin (reduced) + Oxidized glutathione  (cytosol)
   Genes: G_PA14_67740 [JHW37_27345]

20. LLEUDrirr, EC 1.4.1.9
   H2O + L-Leucine + NAD+ -> 4-Methyl-2-oxopentanoate + H+ + NADH + Ammonium  (cytosol)
   Genes: G_PA14_19870 [JHW37_07635]

21. PPAKrirr, EC 2.7.2.1
   ATP + Propionate (n-C3:0) -> ADP + Propanoyl phosphate  (cytosol)
   Genes: G_PA14_53470 [JHW37_22145]

22. Phosphonate hydrogenase (periplasm) (PPTHpp), EC 3.1.3.1
   H2O + Phosphonate -> H2 + Phosphate  (periplasm)
   Genes: G_PA14_21410 [JHW37_08210]

23. PRPPSirr, EC 2.7.6.1
   ATP + Alpha-D-Ribose 5-phosphate -> AMP + H+ + 5-Phospho-alpha-D-ribose 1-diphosphate  (cytosol)
   Genes: G_PA14_61770 [JHW37_25000]

24. TDSK_PA, EC 2.7.1.130
   Lipid A Disaccharide + ATP <-> Pseudomonas aeruginosa Lipid A precursor + ADP + H+  (cytosol)
   Genes: G_PA14_25510 [JHW37_09910]

25. Pseudomonas lipid A reaction 2 (rxn13873), EC 2.3.1.241
   Pseudomonas aeruginosa Lipid A precursor + 2 Dodecanoyl-ACP (n-C12:0ACP) <-> 2 Acyl carrier protein + 2,3,2'3'-Tetrakis(beta-hydroxymyristoyl)-D-glucosaminyl-1,6-beta-D-glucosamine 1,4'-bisphosphate  (cytosol)
   Genes: G_PA14_00120 [JHW37_00050] or G_PA14_22050 [JHW37_08480]

26. HHQ synthesis (rxn13841), EC 2.3.1.230, 6.2.1.32
   3-Oxodecanoyl-[acyl-carrier protein] + Anthranilate + H+ <-> Acyl carrier protein + CO2 + H2O + 2-heptyl-4-quinolone  (cytosol)
   Genes: G_PA14_51430 [JHW37_20630] and G_PA14_51420 [JHW37_20625] and G_PA14_51410 [JHW37_20620] and G_PA14_51390 [JHW37_20615]

27. N-(3-oxo-dodecanoyl)-L-homoserine lactone synthase (rxn13855), EC 2.3.1.184
   3-Oxododecanoyl-[acyl-carrier protein] + S-Adenosyl-L-methionine <-> 5-Methylthioadenosine + Acyl carrier protein + H+ + N-(3-oxo-dodecanoyl)-L-homoserine lactone  (cytosol)
   Genes: G_PA14_45940 [JHW37_18210]

28. alginate o-acetyltransferase (rxn13806)
   Acetyl-ACP + Epimerized Alginate Dimer <-> Acyl carrier protein + Acetylated Alginate  (cytosol)
   Genes: G_PA14_18410 [JHW37_07085] and G_PA14_18450 [JHW37_07095] and G_PA14_18430 [JHW37_07090]

29. UDP-N-acetyl-mannosamine (2NAc3N) acid acetylase (rxn13913)
   Acetyl-ACP + UDP-N-acetyl-D-mannosamine (2NAc3N) acid <-> Acyl carrier protein + UDP-N-acetyl-D-manosamine (2NAc3NAc) acid  (cytosol)
   Genes: G_PA14_69170 [JHW37_28035]

30. 3-oxo-C12-homoserine lactone acylase (rxn13797), EC 3.5.1.97
   H2O + N-(3-oxo-dodecanoyl)-L-homoserine lactone <-> 3-Oxododecanoate + H+ + homoserine lactone  (cytosol)
   Genes: G_PA14_33820 [JHW37_13915]

31. C4-homoserine lactone acylase (rxn13813), EC 3.5.1.97
   H2O + N-Butyryl-L-homoserine lactone <-> Butyrate (n-C4:0) + H+ + homoserine lactone  (cytosol)
   Genes: G_PA14_33820 [JHW37_13915]

32. probable FAD-dependent monooxygenase (rxn13925), EC 1.14.13.182
   FADH2 + 2-heptyl-4-quinolone + O2 <-> FAD + H2O + 2-heptyl-3-hydroxy-4-quinolone  (cytosol)
   Genes: G_PA14_30630 [JHW37_12690]

33. 3-deoxy-D-manno-octulosonic acid transferase (rxn13878), EC 2.4.99.13, 2.4.99.14, 2.4.99.15, 2.4.99.12
   2,3,2'3'-Tetrakis(beta-hydroxymyristoyl)-D-glucosaminyl-1,6-beta-D-glucosamine 1,4'-bisphosphate + CMP-3-deoxy-D-manno-octulosonate <-> Pseudomonas aeruginosa KDO-lipidA + CMP + H+  (cytosol)
   Genes: G_PA14_65960 [JHW37_26690]

34. 3-deoxy-D-manno-octulosonic acid transferase (rxn13879), EC 2.4.99.13, 2.4.99.14, 2.4.99.15, 2.4.99.12
   Pseudomonas aeruginosa KDO-lipidA + CMP-3-deoxy-D-manno-octulosonate <-> Pseudomonas aeruginosa KDO2-lipidA + CMP + H+  (cytosol)
   Genes: G_PA14_65960 [JHW37_26690]

35. rPY00222
   Pseudomonas aeruginosa KDO2-lipidA + ADP-L-glycero-D-manno-heptose + 2 H+ -> PA core1 - lipidA + ADP  (cytosol)
   Genes: G_PA14_66240 [JHW37_26805]

36. rPY00221
   PA core1 - lipidA + ADP-L-glycero-D-manno-heptose + 2 H+ -> PA core2 - lipidA + ADP  (cytosol)
   Genes: G_PA14_66250 [JHW37_26810]

37. alpha 1,3-glucosyltransferase (rxn13866), EC 2.4.1.-
   PA core2 - lipidA + UDPgalactose -> PA core3 - lipidA + UDP  (cytosol)
   Genes: G_PA14_66230 [JHW37_26800]

38. alpha 1,3-glucosyltransferase (rxn13867), EC 2.4.1.-
   PA core3 - lipidA + 3 UDPglucose -> PA core4 - lipidA + 3 UDP  (cytosol)
   Genes: G_PA14_66230 [JHW37_26800]

39. L-rhamnotransferase (rxn13868)
   PA core4 - lipidA + 2 DTDP-L-rhamnose -> PA core5 - lipidA + 2 DTDP  (cytosol)

40. b-D-glucosyltransferase (rxn13869), EC 2.4.1.-
   PA core5 - lipidA + UDPglucose -> PA core6 - lipidA + UDP  (cytosol)
   Genes: G_PA14_66230 [JHW37_26800]

41. Pseudomonas aeruginosa LPS lumped 2,4,and 6 heptokinases (rxn13870), EC 2.7.1.-
   PA core6 - lipidA + 3 ATP -> PA core7 - lipidA + 3 ADP + 3 H+  (cytosol)
   Genes: G_PA14_66220 [JHW37_26795] and G_PA14_66210 [JHW37_26790]

42. Pseudomonas aeruginosa LPS lumped L-ala and CONH2 addition reaction (rxn13871)
   PA core7 - lipidA + L-Alanine + Carbamoyl phosphate -> Pseudomonas aeruginosa LPS core + KDO2-lipidA + H2O + Phosphate  (cytosol)

43. Pseudomonas aeruginosa LPS A-band synthesis (rxn13876)
   Pseudomonas aeruginosa LPS core + KDO2-lipidA + rha4glcnacppund -> Pseudomonas aeruginosa A-band lipopolysaccharide + Undecaprenyl diphosphate  (cytosol)

44. Peptidoglycan subunit synthesis (rxn10199), EC 2.4.1.129
   Undecaprenyl-diphospho-N-acetylmuramoyl-(N-acetylglucosamine)-L-ala-D-glu-meso-2,6-diaminopimeloyl-D-ala-D-ala <-> peptido_pa + Undecaprenyl diphosphate  (cytosol)
   Genes: G_PA14_12060 [JHW37_04625] or G_PA14_35190 [JHW37_14205] or G_PA14_57425 [JHW37_23645] or G_PA14_62200 [JHW37_25280]

45. Teichoic acid (unsubstituted) export (rxn10194), EC 3.6.3.40
   peptido_pa + Prenol-45n teichoic acid <-> glycerol teichoic acid (n=45), linked, unsubstituted + Undecaprenyl phosphate  (cytosol)
   Genes: G_PA14_71940 [JHW37_29140] and G_PA14_71960 [JHW37_29145]

46. Teichoic acid (D-alanine substituted) export (rxn10196), EC 3.6.3.40
   peptido_pa + Prenol-45n teichoic acid-alanine substituted <-> glycerol teichoic acid (n=45), linked, D-ala substituted + Undecaprenyl phosphate  (cytosol)
   Genes: G_PA14_71940 [JHW37_29140] and G_PA14_71960 [JHW37_29145]

47. Teichoic acid (glucose substituted) export (rxn10195), EC 3.6.3.40
   peptido_pa + Prenol-45n teichoic acid-glucose substituted <-> glycerol teichoic acid (n=45), linked, glucose substituted + Undecaprenyl phosphate  (cytosol)
   Genes: G_PA14_71940 [JHW37_29140] and G_PA14_71960 [JHW37_29145]

48. Fuc2NAc-PP-undecap synthesis (rxn13833), EC 2.4.1.-
   UDP-N-acetyl fucosamine + Undecaprenyl phosphate <-> Fuc2NAc-PP-Undecaprenyl + UMP  (cytosol)
   Genes: G_PA14_23460 [JHW37_08970]

49. rhamnosyltransferase chain B (rxn13903), EC 2.4.1.-
   3-hydroxydecanoyl-3-hydroxydecanoate + DTDP-4-dehydro-6-deoxy-L-mannose + H+ <-> DTDP + L-rhamnosyl-3-hydroxydecanoyl-3-hydroxydecanoate  (cytosol)
   Genes: G_PA14_19110 [JHW37_07380]

50. COBK1, EC 2.7.7.62, 2.7.1.156
   Adenosyl cobinamide + ATP + H+ -> Adenosyl-cobinamide phosphate + ADP  (cytosol)
   Genes: G_PA14_47680 [JHW37_19250]

51. COBK2, EC 2.7.7.62, 2.7.1.156
   Adenosyl cobinamide + GTP + H+ -> Adenosyl-cobinamide phosphate + GDP  (cytosol)
   Genes: G_PA14_47680 [JHW37_19250]

52. 2-octaprenylphenol hydroxylase (rxn13107)
   2-nonaprenylphenol + 0.5 O2 -> 2-nonaprenyl-6-hydroxyphenol  (cytosol)
   Genes: G_PA14_66920 [JHW37_27060]

53. Dimethyladenosine transferase (rxn12892), EC 2.1.1.222, 2.1.1.64
   2-nonaprenyl-6-hydroxyphenol + S-Adenosyl-L-methionine <-> 2-nonaprenyl-6-methoxyphenol + S-Adenosyl-L-homocysteine + H+  (cytosol)
   Genes: G_PA14_23220 [JHW37_08845]

54. 2-octaprenyl-6-methoxyphenol hydroxylase (rxn13108), EC 1.14.13.-
   2-nonaprenyl-6-methoxyphenol + 0.5 O2 -> 2-nonaprenyl-6-methoxy-1,4-benzoquinol  (cytosol)
   Genes: G_PA14_68980 [JHW37_27955]

55. Ubiquinone biosynthesis methyltransferase COQ5, mitochondrial (rxn12879), EC 2.1.1.201, 2.1.1.163
   2-nonaprenyl-6-methoxy-1,4-benzoquinol + S-Adenosyl-L-methionine <-> S-Adenosyl-L-homocysteine + H+ + 2-nonaprenyl-3-methyl-6-methoxy-1,4-benzoquinol  (cytosol)
   Genes: G_PA14_66900 [JHW37_27050]

56. rPY00220
   S-Adenosyl-L-methionine + 2 L-Cysteine + NADPH + salicylate <-> S-Adenosyl-L-homocysteine + 4 H2O + NADP+ + pyochelin  (cytosol)
   Genes: G_PA14_09240 [JHW37_03560] and G_PA14_09270 [JHW37_03570] and G_PA14_09280 [JHW37_03575] and G_PA14_09290 [JHW37_03580] and G_PA14_09230 [JHW37_03555]

57. probable phenazine-specific methyltransferase (rxn13798)
   S-Adenosyl-L-methionine + phenazine-1-carboxylic acid <-> 5-methylphenazine-1-carboxylic acid betaine + S-Adenosyl-L-homocysteine  (cytosol)
   Genes: G_PA14_09490 [JHW37_03645]

58. pyocyanin synthesis (rxn13896)
   5-methylphenazine-1-carboxylic acid betaine + NADH + O2 <-> CO2 + H2O + NAD+ + pyocyanin  (cytosol)
   Genes: G_PA14_09400 [JHW37_03605]

59. PDHPYO, EC 1.8.1.4, 2.3.1.12, 1.2.4.1
   CoA + H+ + pyocyanin + Pyruvate -> Acetyl-CoA + CO2 + reduced pyocyanin  (cytosol)
   Genes: G_PA14_66290 [JHW37_26825] and G_PA14_66310 [JHW37_26830] and G_PA14_63850 [JHW37_25930] and G_PA14_19900 [JHW37_07640] and G_PA14_19910 [JHW37_07645]

60. BKACEr
   Acetyl-CoA + 3 dehydrocarnitine <-> Acetoacetate + Glycine betaine coenzyme A  (cytosol)
   Genes: G_PA14_71150 [JHW37_28815]

61. NADHPYO
   H+ + NADH + pyocyanin -> NAD+ + reduced pyocyanin  (cytosol)

62. NADPHPYO
   H+ + NADPH + pyocyanin -> NADP+ + reduced pyocyanin  (cytosol)

63. rxn12880, EC 1.14.13.-
   2-nonaprenyl-3-methyl-6-methoxy-1,4-benzoquinol + 0.5 O2 -> 3-Demethylubiquinol-9  (cytosol)
   Genes: G_PA14_08400 [JHW37_03185] or G_PA14_68955 [JHW37_27945]

64. rxn12880_pphn
   2-nonaprenyl-3-methyl-6-methoxy-1,4-benzoquinol + NAD+ + Prephenate -> 3-Demethylubiquinol-9 + CO2 + NADH + Phenylpyruvate  (cytosol)
   Genes: G_PA14_13290 [JHW37_05055] and G_PA14_13300 [JHW37_05060]

65. 2-octaprenyl-6-methoxyphenol hydroxylase (rxn13108_pphn)
   2-nonaprenyl-6-methoxyphenol + NAD+ + Prephenate -> 2-nonaprenyl-6-methoxy-1,4-benzoquinol + CO2 + NADH + Phenylpyruvate  (cytosol)
   Genes: G_PA14_13290 [JHW37_05055] and G_PA14_13300 [JHW37_05060]

66. (E)-octaprenyl-diphosphate:isopentenyl-diphosphate (rxn05028), EC 2.5.1.90
   Isopentenyl diphosphate + All-trans-Octaprenyl diphosphate -> Solanesyl diphosphate + Diphosphate  (cytosol)
   Genes: G_PA14_60470 [JHW37_24500]

67. rPY00162, EC 2.3.1.51
   1-hexadecanoyl-sn-glycerol 3-phosphate + Cis-hexadec-9-enoyl-[acyl-carrier protein] (n-C16:1) -> Acyl carrier protein + pa160161  (cytosol)
   Genes: G_PA14_00060 [JHW37_00025] or G_PA14_31750 [JHW37_13170]

68. rPY00163, EC 2.7.7.41
   CTP + H+ + pa160161 -> CDP-pa160161 + Diphosphate  (cytosol)
   Genes: G_PA14_17120 [JHW37_06605] or G_PA14_31760 [JHW37_13175]

69. rPY00164, EC 2.7.8.8
   CDP-pa160161 + L-Serine -> CMP + H+ + ps160161  (cytosol)
   Genes: G_PA14_62120 [JHW37_25245]

70. rPY00165, EC 4.1.1.65
   H+ + ps160161 -> CO2 + pe160161  (cytosol)
   Genes: G_PA14_65500 [JHW37_26580]

71. rPY00166
   S-Adenosyl-L-methionine + pe160161 -> H+ + pe170cyc  (cytosol)

72. rPY00172, EC 2.7.8.5
   CDP-pa160161 + Glycerol 3-phosphate -> CMP + H+ + pgp160161  (cytosol)
   Genes: G_PA14_31700 [JHW37_13150] or G_PA14_30670 [JHW37_12705]

73. rPY00173, EC 3.1.3.27
   H2O + pgp160161 -> pg160161 + Phosphate  (cytosol)
   Genes: G_PA14_11470 [JHW37_04390]

74. rPY00174
   S-Adenosyl-L-methionine + pg160161 -> H+ + pg170cyc  (cytosol)

75. rPY00184, EC 2.7.8.-
   2 pg160161 -> clpn160161 + Glycerol  (cytosol)
   Genes: G_PA14_36690 [JHW37_14905] or G_PA14_71220 [JHW37_28850]

76. rPY00180
   S-Adenosyl-L-methionine + 2 clpn160161 -> clpn170cyc + 2 H+  (cytosol)

77. cardiolipin synthase (periplasmic, n-C16:0) (rxn08229), EC 2.7.8.-
   2 Phosphatidylglycerol (dihexadecanoyl, n-C16:0) <-> Cardiolipin (tetrahexadecanoyl, n-C16:0) + Glycerol  (cytosol)
   Genes: G_PA14_36690 [JHW37_14905] or G_PA14_71220 [JHW37_28850]

78. cardiolipin synthase (periplasmic, n-C16:1) (rxn08230), EC 2.7.8.-
   2 Phosphatidylglycerol (dihexadec-9-enoyl, n-C16:1) <-> Cardiolipin (tetrahexadec-9-enoyl, n-C16:1) + Glycerol  (cytosol)
   Genes: G_PA14_36690 [JHW37_14905] or G_PA14_71220 [JHW37_28850]

79. cardiolipin synthase (periplasmic, n-C18:0) (rxn08231), EC 2.7.8.-
   2 Phosphatidylglycerol (dioctadecanoyl, n-C18:0) <-> Cardiolipin (tetraoctadecanoyl, n-C18:0) + Glycerol  (cytosol)
   Genes: G_PA14_36690 [JHW37_14905] or G_PA14_71220 [JHW37_28850]

80. cardiolipin synthase (periplasmic, n-C18:1) (rxn08232), EC 2.7.8.-
   2 Phosphatidylglycerol (dioctadec-11-enoyl, n-C18:1) <-> Cardiolipin (tetraoctadec-11-enoyl, n-C18:1) + Glycerol  (cytosol)
   Genes: G_PA14_36690 [JHW37_14905] or G_PA14_71220 [JHW37_28850]

81. rPY00167, EC 2.3.1.51
   1-octadecanoyl-sn-glycerol 3-phosphate + Cis-octadec-11-enoyl-[acyl-carrier protein] (n-C18:1) -> Acyl carrier protein + pa180181  (cytosol)
   Genes: G_PA14_00060 [JHW37_00025] or G_PA14_31750 [JHW37_13170]

82. rPY00168, EC 2.7.7.41
   CTP + H+ + pa180181 -> CDP-pa180181 + Diphosphate  (cytosol)
   Genes: G_PA14_17120 [JHW37_06605] or G_PA14_31760 [JHW37_13175]

83. rPY00169, EC 2.7.8.8
   CDP-pa180181 + L-Serine -> CMP + H+ + ps180181  (cytosol)
   Genes: G_PA14_62120 [JHW37_25245]

84. rPY00170, EC 4.1.1.65
   H+ + ps180181 -> CO2 + pe180181  (cytosol)
   Genes: G_PA14_65500 [JHW37_26580]

85. rPY00171
   S-Adenosyl-L-methionine + pe180181 -> H+ + pe190cyc  (cytosol)

86. rPY00175, EC 2.7.8.5
   CDP-pa180181 + Glycerol 3-phosphate -> CMP + H+ + pgp180181  (cytosol)
   Genes: G_PA14_31700 [JHW37_13150] or G_PA14_30670 [JHW37_12705]

87. rPY00176, EC 3.1.3.27
   H2O + pgp180181 -> pg180181 + Phosphate  (cytosol)
   Genes: G_PA14_11470 [JHW37_04390]

88. rPY00177
   S-Adenosyl-L-methionine + pg180181 -> H+ + pg190cyc  (cytosol)

89. rPY00183, EC 2.7.8.-
   2 pg180181 -> clpn180181 + Glycerol  (cytosol)
   Genes: G_PA14_36690 [JHW37_14905] or G_PA14_71220 [JHW37_28850]

90. rPY00182
   S-Adenosyl-L-methionine + 2 clpn180181 -> clpn190cyc + 2 H+  (cytosol)

91. malonate decarboxylase (rxn12206), EC 2.3.1.187, 4.1.1.87
   H+ + Malonate -> Acetate + CO2  (cytosol)
   Genes: G_PA14_02550 [JHW37_00995] and G_PA14_02570 [JHW37_01005] and G_PA14_02580 [JHW37_01010] and G_PA14_02590 [JHW37_01015]

92. rJB00258, EC 4.2.1.56, 4.2.1.-
   H2O + Itaconyl-CoA <-> L-Citramalyl-CoA  (cytosol)
   Genes: G_PA14_52910 [JHW37_21920]

93. S-2-hydroxylauroyl-ACP synthase (rxn13792), EC 1.14.11.-
   Dodecanoyl-ACP (n-C12:0ACP) + 0.5 O2 -> 2-hydroxydodecanoyl-[acyl-carrier protein]  (cytosol)
   Genes: G_PA14_58550 [JHW37_24120] or G_PA14_52150 [JHW37_21550]

94. rJB00263, EC 1.6.99.3
   H+ + NADH + Ubiquinone-9 -> NAD+ + Ubiquinol-9  (cytosol)
   Genes: G_PA14_58870 [JHW37_24325]

95. rJB00265, EC 1.6.5.5, 1.6.5.2
   H+ + NADPH + Ubiquinone-9 -> NADP+ + Ubiquinol-9  (cytosol)
   Genes: G_PA14_00250 [JHW37_00115]

96. rJB00262, EC 1.1.5.4
   L-Malate + Ubiquinone-9 -> Oxaloacetate + Ubiquinol-9  (cytosol)
   Genes: G_PA14_19470 [JHW37_07510] or G_PA14_61400 [JHW37_24870]

97. rJB00261, EC 1.1.2.3
   L-Lactate + Ubiquinone-9 -> Pyruvate + Ubiquinol-9  (cytosol)
   Genes: G_PA14_63090 [JHW37_25650] or G_PA14_33860 [JHW37_13930]

98. PDHPCA, EC 1.8.1.4, 2.3.1.12, 1.2.4.1
   CoA + H+ + phenazine-1-carboxylic acid + Pyruvate -> Acetyl-CoA + CO2 + reduced phenazine-1-carboxylic acid  (cytosol)
   Genes: G_PA14_66290 [JHW37_26825] and G_PA14_66310 [JHW37_26830] and G_PA14_63850 [JHW37_25930] and G_PA14_19900 [JHW37_07640] and G_PA14_19910 [JHW37_07645]

99. rJB00259i, EC 1.3.5.2
   (S)-Dihydroorotate + Ubiquinone-9 -> Orotate + Ubiquinol-9  (cytosol)
   Genes: G_PA14_24640 [JHW37_09465]

100. Spermidine dehydrogenase (rxn13906), EC 1.5.99.6
   FAD + H2O + Spermidine <-> 1,3-Propanediamine + 4-Aminobutanal + FADH2  (cytosol)
   Genes: G_PA14_16360 [JHW37_06295]

101. 2-Methyl-3-oxopropanoate:NAD+ oxidoreductase (CoA-propanoylating) (rxn00671), EC 1.2.1.18, 1.2.1.27
   3-Oxo-2-methylpropanoate + CoA + NAD+ <-> CO2 + NADH + Propanoyl-CoA  (cytosol)
   Genes: G_PA14_18120 [JHW37_07020] or G_PA14_01600 [JHW37_00655] or G_PA14_54620 [JHW37_22650]

102. choline dehydrogenase (FAD-dependent) (rxn10062), EC 1.1.99.1
   Choline + FAD <-> Betaine aldehyde + FADH2  (cytosol)
   Genes: G_PA14_70940 [JHW37_28740] or G_PA14_04780 [JHW37_01710] or G_PA14_16390 [JHW37_06310] or G_PA14_10850 [JHW37_04140] or G_PA14_37100 [JHW37_15055]

103. TRSARrirr, EC 1.1.1.60
   2-Hydroxy-3-oxopropanoate + H+ + NADH -> (R)-Glycerate + NAD+  (cytosol)
   Genes: G_PA14_45020 [JHW37_17890]

104. VALDHrirr, EC 1.4.1.9
   H2O + NAD+ + L-Valine -> 3-Methyl-2-oxobutanoate + H+ + NADH + Ammonium  (cytosol)
   Genes: G_PA14_19870 [JHW37_07635]

105. 2,4-dienoyl-CoA reductase (C8) (rxn13909), EC 1.3.1.34
   H+ + NADPH + trans,trans-2,3,4,5-tetradehydroacyl-CoA (C8) <-> NADP+ + Trans-2,3-didehydroacyl-CoA (C8)  (cytosol)
   Genes: G_PA14_24170 [JHW37_09265] or G_PA14_63640 [JHW37_25850]

106. N-butyryl-L-homoserine lactone synthase (rxn13860), EC 2.3.1.184
   S-Adenosyl-L-methionine + Butyryl-ACP (n-C4:0ACP) -> 5-Methylthioadenosine + Acyl carrier protein + H+ + N-Butyryl-L-homoserine lactone  (cytosol)
   Genes: G_PA14_19130 [JHW37_07390]

107. sarcosine:oxygen oxidoreductase (deaminating) (rxn04093), EC 2.1.1.61, 1.1.5.3, 1.4.3.-, 1.4.3.19, 1.4.99.6, 1.4.99.5
   H2O + O2 + Sarcosine -> Glyoxylate + Hydrogen peroxide + Methanamine  (cytosol)
   Genes: G_PA14_51040 [JHW37_20400] or G_PA14_14010 [JHW37_05400] or G_PA14_60270 [JHW37_24395] or G_PA14_44260 [JHW37_17575] or G_PA14_19770 [JHW37_07605] or G_PA14_67970 [JHW37_27435] or G_PA14_28180 [JHW37_11480] or G_PA14_06960 [JHW37_02545] or G_PA14_47850 [JHW37_19305] or G_PA14_44210 [JHW37_17560] or G_PA14_19400 [JHW37_07490] or G_PA14_70100 [JHW37_28400] or G_PA14_36310 [JHW37_14660]

108. rPY00214, EC 2.7.8.24
   CDP-diacylglycerol + Choline -> CMP + H+ + Lecithin  (cytosol)
   Genes: G_PA14_14110 [JHW37_05485]

109. rJB00279_new, EC 1.1.1.215
   2-Dehydro-D-gluconate + H+ + NADPH <-> D-Gluconate + NADP+  (cytosol)
   Genes: G_PA14_13500 [JHW37_05120]

110. Poly(beta-d-mannuronate) lyase precursor (rxn13805)
   2 GDP D mannuronate <-> Alginate + 2 GDP  (cytosol)
   Genes: G_PA14_18550 [JHW37_07125] and G_PA14_18565 [JHW37_07130]

111. alginate-c5-mannuronan-epimerase (rxn13807), EC 5.1.3.-
   Alginate <-> Epimerized Alginate Dimer  (cytosol)
   Genes: G_PA14_18500 [JHW37_07110] and G_PA14_18520 [JHW37_07120] and G_PA14_18480 [JHW37_07105]

112. Rha-(a1,3)-GlcNac-pyrophosphorylundecaprenol synthesis (rxn13899), EC 2.4.1.-
   GDP-D-rhamnose + 2 H+ + Undecaprenyl diphospho N-acetyl-glucosamine -> rha1glcnacppund + UMP  (cytosol)
   Genes: G_PA14_71910 [JHW37_29125]

113. Rha-(a1,3)-Rha-(a1,3)-Rha-(a1,3)-GlcNac-pyrophosphorylundecaprenol synthesis (rxn13900), EC 2.4.1.-
   2 GDP-D-rhamnose + rha1glcnacppund -> 2 GMP + rha3glcnacppund  (cytosol)
   Genes: G_PA14_71920 [JHW37_29130]

114. A-band O-antigen synthesis (rxn13901), EC 2.4.1.-
   GDP-D-rhamnose + rha3glcnacppund -> GMP + rha4glcnacppund  (cytosol)
   Genes: G_PA14_71930 [JHW37_29135]

115. rPY00217
   10-Formyltetrahydrofolate + N5 hydroxyL ornithine -> N5-formyl-N5-hydroxy-L-ornithine + 5,6,7,8-Tetrahydrofolate  (cytosol)
   Genes: G_PA14_33700 [JHW37_13860]

116. SUCD4i_q9, EC 1.5.5.1
   FADH2 + Ubiquinone-9 -> FAD + Ubiquinol-9  (cytosol)
   Genes: G_PA14_25880 [JHW37_10060] and G_PA14_25860 [JHW37_10055] and G_PA14_25840 [JHW37_10050]

117. BTDD_meso, EC 1.1.1.303, 1.1.1.4, 1.1.1.-
   Meso-2,3-Butanediol + NAD+ <-> S Acetoin + H+ + NADH  (cytosol)
   Genes: G_PA14_10230 [JHW37_03865] or G_PA14_10900 [JHW37_04155]

118. Acetoin dehydrogenase (S-form) (ACTD2_SS)
   S Acetoin + CoA + NAD+ -> Acetaldehyde + Acetyl-CoA + H+ + NADH  (cytosol)
   Genes: G_PA14_10260 [JHW37_03880] and G_PA14_10250 [JHW37_03875] and G_PA14_10240 [JHW37_03870] and G_PA14_10270 [JHW37_03885]

119. alcohol dehydrogenase (ethanol, ubq8) (rxn13804cyt), EC 1.1.1.1, 1.1.2.8
   Acetaldehyde + 2 Ferrocytochrome c -> Ethanol + 2 Ferricytochrome c  (cytosol)
   Genes: G_PA14_71630 [JHW37_29015] or (G_PA14_38860 [JHW37_15650] and G_PA14_38850 [JHW37_15645])

120. BTDD_SS_cyt, EC 1.1.2.8
   (2S,3S)-Butane-2,3-diol + 2 Ferricytochrome c -> S Acetoin + 2 Ferrocytochrome c  (cytosol)
   Genes: G_PA14_38860 [JHW37_15650]

121. PHZF, EC 5.3.3.17
   trans-2,3-dihydro-3-hydroxyanthranilic acid -> (1R,6S)-6-Amino-5-oxocyclohex-2-ene-1-carboxylate  (cytosol)
   Genes: G_PA14_09420 [JHW37_15970] or G_PA14_09420 [JHW37_15970]

122. PHZAB
   2 (1R,6S)-6-Amino-5-oxocyclohex-2-ene-1-carboxylate -> 2 H2O + (1R,6R)-1,4,5,5a,6,9-Hexahydrophenazine-1,6-dicarboxylate  (cytosol)
   Genes: (G_PA14_09470 [JHW37_03635] and G_PA14_39970 [JHW37_15995]) or (G_PA14_39960 [JHW37_15990] and G_PA14_39970 [JHW37_15995])

123. PHZGPCA, EC 1.4.3.5
   (1R,6R)-1,4,5,5a,6,9-Hexahydrophenazine-1,6-dicarboxylate + 3 O2 -> CO2 + 3 Hydrogen peroxide + phenazine-1-carboxylic acid  (cytosol)
   Genes: G_PA14_39880 [JHW37_15965] or G_PA14_39880 [JHW37_15965]

124. 1-hydroxyphenazine synthase (rxn13787), EC 1.14.13.218
   H+ + NADH + O2 + phenazine-1-carboxylic acid <-> 1-hydroxyphenazine + CO2 + H2O + NAD+  (cytosol)
   Genes: G_PA14_09400 [JHW37_03605]

125. D-Mannose-6-phosphate ketol-isomerase (rxn00559), EC 2.7.7.13, 5.3.1.8
   D-Mannose 6-phosphate <-> D-Fructose 6-phosphate  (cytosol)
   Genes: G_PA14_71970 [JHW37_29150] or G_PA14_18380 [JHW37_07080]

126. GLYCOX2_PA, EC 1.4.3.19
   Glycine + O2 -> Dehydroglycine + Hydrogen peroxide + H+  (cytosol)
   Genes: G_PA14_60270 [JHW37_24395]

127. THZPSN3_PA, EC 2.8.1.10
   ATP + Dehydroglycine + 1-deoxy-D-xylulose 5-phosphate + 3 H+ + IscS with bound sulfur + NADPH -> AMP + 2-[(2R,5Z)-2-Carboxy-4-methylthiazol-5(2H)-ylidene]ethyl phosphate + 2 H2O + IscS sulfur acceptor protein + NADP+ + Diphosphate  (cytosol)
   Genes: G_PA14_67580 [JHW37_27295] and G_PA14_04980 [JHW37_01800]

128. TENI
   2-[(2R,5Z)-2-Carboxy-4-methylthiazol-5(2H)-ylidene]ethyl phosphate -> 2-(2-Carboxy-4-methylthiazol-5-yl)ethyl phosphate  (cytosol)

129. TMPPP_PA, EC 2.5.1.3
   2-Methyl-4-amino-5-hydroxymethylpyrimidine diphosphate + 2-(2-Carboxy-4-methylthiazol-5-yl)ethyl phosphate -> CO2 + H+ + Diphosphate + Thiamin monophosphate  (cytosol)
   Genes: G_PA14_12400 [JHW37_04750]

130. GLYCOX1_PA, EC 1.4.3.19
   Dehydroglycine + H2O + H+ -> Glyoxylate + Ammonium  (cytosol)
   Genes: G_PA14_60270 [JHW37_24395]

131. ALCD1_ros, EC 1.11.1.6
   Hydrogen peroxide + Methanol -> Formaldehyde + 2 H2O  (cytosol)
   Genes: G_PA14_09150 [JHW37_03520] or G_PA14_36810 [JHW37_14945] or G_PA14_61040 [JHW37_24715]

132. GLBOX
   FAD + Glycine betaine + H2O <-> N,N-Dimethylglycine + FADH2 + Formaldehyde  (cytosol)
   Genes: G_PA14_71410 [JHW37_28930] and G_PA14_71420 [JHW37_28935]

133. ALKOXDODEC, EC 1.18.1.1, 1.14.15.3
   n-Dodecane + 2 H+ + O2 + 2 Rubredoxin reduced -> 1-Dodecanol + H2O + 2 Rubredoxin oxidized  (cytosol)
   Genes: (G_PA14_44700 [JHW37_17790] or G_PA14_30810 [JHW37_12865]) and (G_PA14_70630 [JHW37_28605] or G_PA14_70640 [JHW37_28610])

134. ALKOXTETDEC, EC 1.18.1.1, 1.14.15.3
   2 H+ + O2 + 2 Rubredoxin reduced + n-Tetradecane -> H2O + 2 Rubredoxin oxidized + 1-Tetradecanol  (cytosol)
   Genes: (G_PA14_44700 [JHW37_17790] or G_PA14_30810 [JHW37_12865]) and (G_PA14_70630 [JHW37_28605] or G_PA14_70640 [JHW37_28610])

135. ALKOXHEXDEC, EC 1.18.1.1, 1.14.15.3
   2 H+ + n-Hexadecane + O2 + 2 Rubredoxin reduced -> H2O + 1-Hexadecanol + 2 Rubredoxin oxidized  (cytosol)
   Genes: (G_PA14_44700 [JHW37_17790] or G_PA14_30810 [JHW37_12865]) and (G_PA14_70630 [JHW37_28605] or G_PA14_70640 [JHW37_28610])

136. RDXRx, EC 1.18.1.1
   H+ + NAD+ + 2 Rubredoxin reduced -> NADH + 2 Rubredoxin oxidized  (cytosol)
   Genes: (G_PA14_70620 [JHW37_28600] and G_PA14_70630 [JHW37_28605]) or (G_PA14_70620 [JHW37_28600] and G_PA14_70640 [JHW37_28610])

137. RDXRy, EC 1.18.1.1
   H+ + NADP+ + 2 Rubredoxin reduced -> NADPH + 2 Rubredoxin oxidized  (cytosol)
   Genes: (G_PA14_70620 [JHW37_28600] and G_PA14_70630 [JHW37_28605]) or (G_PA14_70620 [JHW37_28600] and G_PA14_70640 [JHW37_28610])

138. NODOx2, EC 1.14.12.17
   H+ + NADPH + 2 Nitric oxide -> H2O + Nitrous oxide + NADP+  (cytosol)
   Genes: G_PA14_29640 [JHW37_12000]

139. NODOy2, EC 1.14.12.17
   H+ + NADH + 2 Nitric oxide -> H2O + Nitrous oxide + NAD+  (cytosol)
   Genes: G_PA14_29640 [JHW37_12000]

140. 2-octaprenylphenol hydroxylase (rxn13107_pphn)
   2-nonaprenylphenol + NAD+ + Prephenate -> 2-nonaprenyl-6-hydroxyphenol + CO2 + NADH + Phenylpyruvate  (cytosol)
   Genes: G_PA14_13290 [JHW37_05055] and G_PA14_13300 [JHW37_05060]

141. QMO2_q9
   2 O2 + Ubiquinol-9 -> 2 H+ + 2 Superoxide anion + Ubiquinone-9  (cytosol)
   Genes: G_PA14_18180 [JHW37_07040]

142. poly(3-hydroxyalkanoic acid) synthase (rxn13888), EC 2.3.1.-
   2 (S)-3-Hydroxydecanoyl-CoA <-> beta-hydroxydecanoyl-beta-hydroxydecanoyl-S-CoA + CoA  (cytosol)
   Genes: G_PA14_66820 [JHW37_27015] or G_PA14_66840 [JHW37_27025]

143. unknown enzyme (rxn13796)
   beta-hydroxydecanoyl-beta-hydroxydecanoyl-S-CoA + H2O <-> 3-hydroxydecanoyl-3-hydroxydecanoate + CoA + H+  (cytosol)

144. UDP-N-acetyl-mannosamine aminase (rxn13912)
   Ammonium + UDP-N-acetyl-D-mannosamine <-> H+ + UDP-N-acetyl-D-mannosamine-3-N  (cytosol)

145. UDP-N-acetyl-mannosamine (2NAc3N) acid (CH3C=NH) addase (rxn13926)
   UDP-N-acetyl-D-mannosamine (2NAc3N) acid -> UDP-N-acetyl-D-mannosamine (2NAc(CH3C=NH)) acid  (cytosol)

146. rJB00277
   H+ + NAD+ + UDP-N-acetyl-D-galactosamine <-> H2O + NADH + UDP-N-acetyl fucosamine  (cytosol)
   Genes: G_PA14_23450 [JHW37_08965]

147. PYOO2exNET
   0.935 O2 + reduced pyocyanin -> 0.71 H2O + 0.58 H+ + 0.58 O2- + pyocyanin  (extracellular space)

148. SPODMex
   2 H+ + 2 O2- -> H2O2 + O2  (extracellular space)

149. G3PD2i, EC 1.1.1.94
   Dihydroxyacetone phosphate + H+ + NADPH -> Glycerol 3-phosphate + NADP+  (cytosol)
   Genes: G_PA14_43640 [JHW37_17320]

150. rJB00260, EC 1.1.5.3
   Glycerol 3-phosphate + Ubiquinone-9 -> Dihydroxyacetone phosphate + Ubiquinol-9  (cytosol)
   Genes: G_PA14_24950 [JHW37_09685] or G_PA14_17930 [JHW37_06945]